Pentose and glucuronate interconversions in Bacillus thuringiensis serovar kurstaki str HD73
Subsystem of AGORA2 Bacillus thuringiensis serovar kurstaki str HD73, a genome-scale metabolic model of Bacillus thuringiensis serovar kurstaki str HD73, version 2.01. It holds 3 reactions and 4 genes.

1. L-arabinitol:NADP oxidoreductase, EC 1.1.1.21
   L-arabinitol + NADP+ <=> L-arabinose + H+ + NADPH  (cytosol)
   Genes: HD73_RS27100 or HD73_RS01015 or HD73_RS21885

2. L-ribulose-5-phosphate 3-epimerase, EC 5.1.3.22, 5.-.-.-
   L-Ribulose 5-phosphate <=> L-Xylulose 5-phosphate  (cytosol)
   Genes: 1279365.3.4147_38.peg

3. UDPglucoseNAD+ oxidoreductase, EC 1.1.1.22
   H2O + 2 NAD+ + UDPglucose <=> 3 H+ + 2 NADH + UDP-D-glucuronate  (cytosol)